1238993.3 (emmamglass/Bacterial_Pathogens_GENRE_Database): Fructose and mannose metabolism
Organism: Mycoplasmoides pneumoniae M129-B7
7 reactions and 10 genes.
The model file names no subsystems; reactions are grouped by the subsystem or pathway that their identifiers have in BiGG, VMH, KEGG or MetaCyc, so a group may be only a fragment of its pathway.
Gene identifiers with a prefix, such as mpn:MPN066, appear to be sequence matches in KEGG and can belong to other species.

reaction | equation | compartment | EC | gene rule | PMID
rxn32754_c: D-Mannose 6-phosphate 1,6-phosphomutase | D-Mannose1-phosphate <=> D-mannose-6-phosphate | cytosol | 5.4.2.8 | mpn:MPN066 | -
rxn15354_c: D-Mannitol-1-Phosphate:Nad+ 5-Oxidoreductase | NAD + D-mannitol-1-phosphate <=> NADH + H+ + 6-O-phosphonato-beta-D-fructofuranose | cytosol | 1.1.1.140 | mpn:MPN652 | -
rxn06224_c: Protein-N(pai)-phosphohistidine:sugar N(pai)-phosphotransferase | D-Mannitol + Protein N-pros-phosphohistidine <=> Protein histidine + 1-O-phosphonato-D-mannitol | cytosol | 2.7.1.69 | mpn:MPN651 or mhy:mhp569 or dat:HRM2_08670 or mpn:MPN653 | -
rxn06348_c: Protein-N(pai)-phosphohistidine:sugar N(pai)-phosphotransferase | D-Fructose + Protein N-pros-phosphohistidine <=> D-fructose-1-phosphate + Protein histidine | cytosol | 2.7.1.69 | mpn:MPN078 | -
rxn38459_c: D-Fructose 1-phosphate D-glyceraldehyde-3-phosphate-lyase | D-fructose-1-phosphate <=> D-Glyceraldehyde + Glycerone-phosphate | cytosol | 4.1.2.13 | mpn:MPN025 | -
rxn30019_c: Fructose-1-Phosphate Kinase | ATP + D-fructose-1-phosphate <=> ADP + H+ + D-fructose-1,6-bisphosphate | cytosol | 2.7.1.56 | mpn:MPN079 | -
rxn08113_c: D-Allose-6-Phosphate Aldose-Ketose-Isomerase | D-Allose 6-phosphate <=> Allulose 6-phosphate | cytosol | 5.3.1.- | mpj:MPNE_0696 | -